# Biosynthesis of secondary metabolites - Rhizobium esperanzae (part 2 of 3)
KEGG pathway rez01110
Organism: Rhizobium esperanzae (Prokaryotes > Bacteria > Alphaproteobacteria > Rhizobium)
The steps and any description are KEGG's general ones. This genome's genes are matched to them by orthology.

Ubiquinone biosynthesis, prokaryotes, chorismate (+ polyprenyl-PP) => ubiquinol (module M00117, partly present):
4) 2-Polyprenylphenol <=> 2-Polyprenyl-6-hydroxyphenol. Reaction R08768. No gene is listed for this step.
5) 2-Polyprenyl-6-hydroxyphenol <=> 2-Polyprenyl-6-methoxyphenol. 2-Polyprenyl-6-hydroxyphenol + S-Adenosyl-L-methionine <=> 2-Polyprenyl-6-methoxyphenol + S-Adenosyl-L-homocysteine (R08769, EC 2.1.1.222). Catalysed by 2-polyprenyl-6-hydroxyphenyl methylase / 3-demethylubiquinone-9 3-methyltransferase: ubiG (AMJ99_CH04031).
6) 2-Polyprenyl-6-methoxyphenol <=> 2-Methoxy-6-all-trans-polyprenyl-1,4-benzoquinol. 2-Polyprenyl-6-methoxyphenol + Oxygen <=> 2-Methoxy-6-all-trans-polyprenyl-1,4-benzoquinol + H2O (R12658, EC 1.14.13.-). Catalysed by 2-octaprenyl-6-methoxyphenol hydroxylase: AMJ99_CH02126, AMJ99_CH04252.
7) 2-Methoxy-6-all-trans-polyprenyl-1,4-benzoquinol <=> 5-Methoxy-2-methyl-3-(all-trans-polyprenyl)benzene-1,4-diol. S-Adenosyl-L-methionine + 2-Methoxy-6-all-trans-polyprenyl-1,4-benzoquinol <=> S-Adenosyl-L-homocysteine + 5-Methoxy-2-methyl-3-(all-trans-polyprenyl)benzene-1,4-diol (R09737, EC 2.1.1.201). Catalysed by demethylmenaquinone methyltransferase / 2-methoxy-6-polyprenyl-1,4-benzoquinol methylase: ubiE (AMJ99_CH00367).
8) 5-Methoxy-2-methyl-3-(all-trans-polyprenyl)benzene-1,4-diol <=> 3-Demethylubiquinol. Reaction R12067. No gene is listed for this step.
9) 3-Demethylubiquinol <=> Ubiquinol. S-Adenosyl-L-methionine + 3-Demethylubiquinol <=> S-Adenosyl-L-homocysteine + Ubiquinol (R12657, EC 2.1.1.64). Catalysed by 2-polyprenyl-6-hydroxyphenyl methylase / 3-demethylubiquinone-9 3-methyltransferase: ubiG.

Ornithine-ammonia cycle (module M00978, partly present):
1) Ammonia <=> L-Glutamine. ATP + L-Glutamate + Ammonia <=> ADP + Orthophosphate + L-Glutamine (R00253, EC 6.3.1.2). Catalysed by glutamine synthetase: AMJ99_CH00745, AMJ99_CH01432, glnA (AMJ99_CH02232), AMJ99_CH03054, glnII (AMJ99_CH03310).
2) L-Glutamine <=> Carbamoyl phosphate. 2 ATP + L-Glutamine + HCO3- + H2O <=> 2 ADP + Orthophosphate + L-Glutamate + Carbamoyl phosphate (R00575, EC 6.3.5.5). Catalysed by carbamoyl-phosphate synthase large subunit: carB (AMJ99_CH03178); carbamoyl-phosphate synthase small subunit: carA (AMJ99_CH03170).
3) Carbamoyl phosphate <=> L-Citrulline. Carbamoyl phosphate + L-Ornithine <=> Orthophosphate + L-Citrulline (R01398, EC 2.1.3.3). Catalysed by ornithine carbamoyltransferase: argF (AMJ99_CH00530), AMJ99_CH02151.
4) L-Citrulline <=> N-(L-Arginino)succinate. ATP + L-Citrulline + L-Aspartate <=> AMP + Diphosphate + N-(L-Arginino)succinate (R01954, EC 6.3.4.5). Catalysed by argininosuccinate synthase: argG-1 (AMJ99_CH02744), argG-2 (AMJ99_CH04200).
5) N-(L-Arginino)succinate <=> L-Arginine. N-(L-Arginino)succinate <=> Fumarate + L-Arginine (R01086, EC 4.3.2.1). Catalysed by argininosuccinate lyase: argH (AMJ99_CH04070).
6) L-Arginine <=> CO2 + Ammonia. Reaction R13308. No gene is listed for this step.

Pantothenate biosynthesis, valine/L-aspartate => pantothenate (module M00119, partly present):
1) L-Valine <=> 3-Methyl-2-oxobutanoic acid. Reaction R01214 (AMJ99_CH01309, ilvE), as in step 5 of module M00019.
2) 3-Methyl-2-oxobutanoic acid <=> 2-Dehydropantoate. 5,10-Methylenetetrahydrofolate + 3-Methyl-2-oxobutanoic acid + H2O <=> Tetrahydrofolate + 2-Dehydropantoate (R01226, EC 2.1.2.11). Catalysed by 3-methyl-2-oxobutanoate hydroxymethyltransferase: AMJ99_PC00453, panB (AMJ99_PD00003).
3) 2-Dehydropantoate <=> (R)-Pantoate. (R)-Pantoate + NADP+ <=> 2-Dehydropantoate + NADPH + H+ (R02472, EC 1.1.1.169). Catalysed by 2-dehydropantoate 2-reductase: panE (AMJ99_CH01829).
4) New starting compound: L-Aspartate <=> beta-Alanine. Reaction R00489. No gene is listed for this step.
5) (R)-Pantoate + beta-Alanine <=> Pantothenate. ATP + (R)-Pantoate + beta-Alanine <=> AMP + Diphosphate + Pantothenate (R02473, EC 6.3.2.1). Catalysed by pantoate--beta-alanine ligase: panC (AMJ99_PD00002).

dTDP-L-Rha biosynthesis, Glc-1P => dTDP-L-Rha (module M00793, partly present):
1) D-Glucose 1-phosphate <=> dTDP-glucose. dTTP + D-Glucose 1-phosphate <=> Diphosphate + dTDP-glucose (R02328, EC 2.7.7.24). Catalysed by glucose-1-phosphate thymidylyltransferase: rmlA (AMJ99_CH00785).
2) dTDP-glucose <=> dTDP-4-oxo-6-deoxy-D-glucose. dTDP-glucose <=> dTDP-4-oxo-6-deoxy-D-glucose + H2O (R06513, EC 4.2.1.46). Catalysed by dTDP-glucose 4,6-dehydratase: rfbB (AMJ99_CH00805).
3) dTDP-4-oxo-6-deoxy-D-glucose <=> dTDP-4-dehydro-beta-L-rhamnose (R06514, EC 5.1.3.13). Catalysed by dTDP-4-dehydrorhamnose 3,5-epimerase: rfbC (AMJ99_CH00236).
4) dTDP-4-dehydro-beta-L-rhamnose <=> dTDP-L-rhamnose. Reaction R02777. No gene is listed for this step.

Aerobactin biosynthesis, lysine => aerobactin (module M00918, partly present):
1) L-Lysine <=> N6-Hydroxy-L-lysine. L-Lysine + Oxygen + NADPH + H+ <=> N6-Hydroxy-L-lysine + NADP+ + H2O (R00448, EC 1.14.13.59). Catalysed by lysine N6-hydroxylase: AMJ99_PB00359, iucD (AMJ99_PD00534).
2) N6-Hydroxy-L-lysine <=> N6-Acetyl-N6-hydroxy-L-lysine. Acetyl-CoA + N6-Hydroxy-L-lysine <=> CoA + N6-Acetyl-N6-hydroxy-L-lysine (R03168, EC 2.3.1.102). Catalysed by acetyl CoA:N6-hydroxylysine acetyl transferase: iucB (AMJ99_PD00537).
3) N6-Acetyl-N6-hydroxy-L-lysine + Citrate <=> N2-Citryl-N6-acetyl-N6-hydroxy-L-lysine. Reaction R10090. No gene is listed for this step.
4) N2-Citryl-N6-acetyl-N6-hydroxy-L-lysine <=> Aerobactin. Reaction R10091. No gene is listed for this step.

Further reactions:
  Geranylgeranyl diphosphate <=> Prephytoene diphosphate. 2 Geranylgeranyl diphosphate <=> Diphosphate + Prephytoene diphosphate (R02065, EC 2.5.1.32). Catalysed by 15-cis-phytoene synthase: AMJ99_CH01960.
  Prephytoene diphosphate <=> 15-cis-Phytoene. Prephytoene diphosphate <=> Diphosphate + 15-cis-Phytoene (R04218, EC 2.5.1.32). Catalysed by 15-cis-phytoene synthase: AMJ99_CH01960.
  Acetyl-CoA <=> Acetoacetyl-CoA. 2 Acetyl-CoA <=> CoA + Acetoacetyl-CoA (R00238, EC 2.3.1.9). Catalysed by acetyl-CoA C-acetyltransferase: fadA (AMJ99_CH00572), phbA (AMJ99_CH04296), AMJ99_PA00086, vraB (AMJ99_PD00017).
  (5S,6S)-6-Amino-5-hydroxycyclohexa-1,3-diene-1-carboxylate <=> (1R,6S)-6-Amino-5-oxocyclohex-2-ene-1-carboxylate (R09707, EC 5.3.3.17). Catalysed by trans-2,3-dihydro-3-hydroxyanthranilate isomerase: AMJ99_CH02879, AMJ99_CH03775.
  2-Phosphoglycolate <=> Glycolate. 2-Phosphoglycolate + H2O <=> Glycolate + Orthophosphate (R01334, EC 3.1.3.18). Catalysed by phosphoglycolate phosphatase: AMJ99_CH00864, AMJ99_CH02366, gph (AMJ99_CH02512).
  Glycolate + Oxygen <=> Glyoxylate + Hydrogen peroxide (R00475, EC 1.1.3.15). Catalysed by glycolate dehydrogenase FAD-linked subunit: glcD (AMJ99_CH00827); glycolate dehydrogenase FAD-binding subunit: glcE (AMJ99_CH00828); glycolate dehydrogenase iron-sulfur subunit: glcF (AMJ99_CH00829).
  Glycine <=> L-Serine. 5,10-Methylenetetrahydrofolate + Glycine + H2O <=> Tetrahydrofolate + L-Serine (R00945, EC 2.1.2.1). Catalysed by glycine hydroxymethyltransferase: glyA (AMJ99_CH01629).
  Hydroxypyruvate <=> D-Glycerate. D-Glycerate + NAD+ <=> Hydroxypyruvate + NADH + H+ (R01388, EC 1.1.1.26, 1.1.1.81). Catalysed by glyoxylate reductase: gyaR-1 (AMJ99_CH00142); glyoxylate/hydroxypyruvate reductase: ghrA-1 (AMJ99_CH00185), ghrA-2 (AMJ99_PD00435).
  Hydroxypyruvate <=> D-Glycerate. D-Glycerate + NADP+ <=> Hydroxypyruvate + NADPH + H+ (R01392, EC 1.1.1.79, 1.1.1.81). Catalysed by glyoxylate/hydroxypyruvate reductase: ghrA-1, ghrA-2.
  Glycine <=> Ammonia. Glycine + Tetrahydrofolate + NAD+ <=> 5,10-Methylenetetrahydrofolate + Ammonia + CO2 + NADH + H+ (R01221, EC 1.4.1.27). Catalysed by glycine cleavage system P protein (glycine dehydrogenase): gcvP (AMJ99_CH02375); dihydrolipoyl dehydrogenase: lpdA (AMJ99_CH02079), AMJ99_CH04160, lpdV (AMJ99_PA00091); glycine cleavage system T protein (aminomethyltransferase): gcvT (AMJ99_CH02373); glycine cleavage system H protein: gcvH (AMJ99_CH02374).
  Demethylmenaquinol <=> Menaquinol. Demethylmenaquinol + S-Adenosyl-L-methionine <=> Menaquinol + S-Adenosyl-L-homocysteine (R09736, EC 2.1.1.163). Catalysed by demethylmenaquinone methyltransferase / 2-methoxy-6-polyprenyl-1,4-benzoquinol methylase: ubiE.
  D-Mannose 6-phosphate <=> D-Mannose 1-phosphate (R01818, EC 5.4.2.8). Catalysed by phosphomannomutase: noeK (AMJ99_CH03494); mannose-1-phosphate guanylyltransferase / phosphomannomutase: AMJ99_PA00040.
  D-Mannose 1-phosphate <=> GDP-mannose. GTP + D-Mannose 1-phosphate <=> Diphosphate + GDP-mannose (R00885, EC 2.7.7.13). Catalysed by mannose-1-phosphate guanylyltransferase: noeJ (AMJ99_CH03495); mannose-1-phosphate guanylyltransferase / phosphomannomutase: AMJ99_PA00040.
  L-Galactose <=> L-Galactono-1,4-lactone. L-Galactose + NAD+ <=> L-Galactono-1,4-lactone + NADH + H+ (R07675, EC 1.1.1.122). Catalysed by D-threo-aldose 1-dehydrogenase: AMJ99_CH00509, AMJ99_PD00495.
  Glycine <=> 5-Aminolevulinate. Succinyl-CoA + Glycine <=> 5-Aminolevulinate + CoA + CO2 (R00830, EC 2.3.1.37). Catalysed by 5-aminolevulinate synthase: hemA-1 (AMJ99_CH04123), hemA-2 (AMJ99_PA00118).
  Anthraniloyl-CoA <=> 2-Methylquinolin-4-ol. Anthraniloyl-CoA + 2 Malonyl-CoA <=> 2-Methylquinolin-4-ol + 3 CO2 + 3 CoA (R12049, EC 2.3.1.-). Catalysed by acyl carrier protein: acpP (AMJ99_CH01571).
  Indoleglycerol phosphate <=> Indole. Indoleglycerol phosphate <=> Indole + D-Glyceraldehyde 3-phosphate (R02340, EC 4.2.1.20). Catalysed by tryptophan synthase alpha chain: trpA; tryptophan synthase beta chain: trpB.
  L-Methionine <=> S-Adenosyl-L-methionine. Orthophosphate + Diphosphate + S-Adenosyl-L-methionine <=> ATP + L-Methionine + H2O (R00177, EC 2.5.1.6). Catalysed by S-adenosylmethionine synthetase: metK (AMJ99_CH00386).
  L-4-Hydroxyphenylglycine + L-Arginine + L-Serine <=> Nocardicin G. 5 ATP + 3 L-4-Hydroxyphenylglycine + L-Arginine + L-Serine + H2O <=> 5 AMP + 5 Diphosphate + Nocardicin G + L-4-Hydroxyphenylglycyl-L-arginine (R10880). Catalysed by MbtH protein: AMJ99_PD00536.
  L-Arogenate <=> L-Phenylalanine. L-Arogenate <=> L-Phenylalanine + H2O + CO2 (R00691, EC 4.2.1.51). Catalysed by prephenate dehydratase: AMJ99_CH00136.
  3-Dehydroshikimate <=> 3,4-Dihydroxybenzoate. 3-Dehydroshikimate <=> 3,4-Dihydroxybenzoate + H2O (R01627, EC 4.2.1.118). Catalysed by 3-dehydroshikimate dehydratase: AMJ99_PA00286.
  L-Glutamate + L-Cysteine => gamma-L-Glutamyl-L-cysteine. ATP + L-Glutamate + L-Cysteine <=> ADP + Orthophosphate + gamma-L-Glutamyl-L-cysteine (R00894, EC 6.3.2.2). Catalysed by glutamate---cysteine ligase: gsh (AMJ99_CH00822).
  trans,trans-Farnesyl diphosphate <=> di-trans,poly-cis-Undecaprenyl diphosphate. trans,trans-Farnesyl diphosphate + 8 Isopentenyl diphosphate <=> di-trans,poly-cis-Undecaprenyl diphosphate + 8 Diphosphate (R06447, EC 2.5.1.31). Catalysed by undecaprenyl diphosphate synthase: uppS (AMJ99_CH02057).
  trans,trans-Farnesyl diphosphate <=> all-trans-Octaprenyl diphosphate. trans,trans-Farnesyl diphosphate + 5 Isopentenyl diphosphate <=> all-trans-Octaprenyl diphosphate + 5 Diphosphate (R09248, EC 2.5.1.90). Catalysed by octaprenyl-diphosphate synthase: ispB (AMJ99_CH00893).
  Acyl-carrier protein + Malonyl-CoA <=> Malonyl-[acyl-carrier protein]. Malonyl-CoA + Acyl-carrier protein <=> CoA + Malonyl-[acyl-carrier protein] (R01626, EC 2.3.1.39). Catalysed by [acyl-carrier-protein] S-malonyltransferase: fabD (AMJ99_CH01569).
  Acetyl-CoA <=> Malonyl-CoA. ATP + Acetyl-CoA + HCO3- <=> ADP + Orthophosphate + Malonyl-CoA (R00742, EC 6.4.1.2). Catalysed by acetyl-CoA carboxylase, biotin carboxylase subunit: accC-1 (AMJ99_CH02003), accC-2 (AMJ99_PA00259); acetyl-CoA carboxylase carboxyl transferase subunit alpha: accA (AMJ99_CH04103); acetyl-CoA carboxylase carboxyl transferase subunit beta: accD (AMJ99_CH00023); acetyl-CoA carboxylase biotin carboxyl carrier protein: accB-1 (AMJ99_CH02004), accB-2 (AMJ99_PA00260).
  Acetaldehyde <=> Acetate. Acetaldehyde + NAD+ + H2O <=> Acetate + NADH + H+ (R00710, EC 1.2.1.3). Catalysed by aldehyde dehydrogenase (NAD+): AMJ99_PD00437, AMJ99_PD00461.
  Acetate <=> Acetyl-CoA. ATP + Acetate + CoA <=> AMP + Diphosphate + Acetyl-CoA (R00235, EC 6.2.1.1). Catalysed by acetyl-CoA synthetase: AMJ99_CH04046, acsA (AMJ99_CH04396).
  cis-beta-D-Glucosyl-2-hydroxycinnamate <=> cis-2-Hydroxycinnamate. cis-beta-D-Glucosyl-2-hydroxycinnamate + H2O <=> cis-2-Hydroxycinnamate + D-Glucose (R04998, EC 3.2.1.21). Catalysed by beta-glucosidase: bglS-1 (AMJ99_PB00064), bglS-2 (AMJ99_PD00551); beta-glucosidase: AMJ99_CH03924.
  Acetaldehyde <=> Acetate. Acetaldehyde + NADP+ + H2O <=> Acetate + NADPH + H+ (R00711, EC 1.2.1.-). Catalysed by aldehyde dehydrogenase: AMJ99_CH04010.
  Malonyl-CoA <=> Dodecanoyl-[acyl-carrier protein]. Malonyl-CoA + Acetyl-CoA <=> Dodecanoyl-[acyl-carrier protein] (R11671). Catalysed by 3-oxoacyl-[acyl-carrier protein] reductase: AMJ99_CH01150, AMJ99_CH01424, nodG (AMJ99_CH01570), AMJ99_CH03595, AMJ99_CH04139, AMJ99_PC00214; enoyl-[acyl-carrier protein] reductase I: fabI-1 (AMJ99_CH00110), fabI-2 (AMJ99_CH00956); [acyl-carrier-protein] S-malonyltransferase: fabD.
  L-Aspartate <=> Oxaloacetate. L-Aspartate + 2-Oxoglutarate <=> Oxaloacetate + L-Glutamate (R00355, EC 2.6.1.1). Catalysed by aspartate aminotransferase: AMJ99_CH02109, aatA-1, aatA-2.
  Oxaloacetate <=> Phosphoenolpyruvate. ATP + Oxaloacetate <=> ADP + Phosphoenolpyruvate + CO2 (R00341, EC 4.1.1.49). Catalysed by phosphoenolpyruvate carboxykinase (ATP): pckA (AMJ99_CH00037).
  Phosphoenolpyruvate + Glycerone <=> Pyruvate + Glycerone phosphate (R01012, EC 2.7.1.121). Catalysed by phosphoenolpyruvate---glycerone phosphotransferase subunit DhaK: dhaK-1 (AMJ99_CH02685), dhaK-2 (AMJ99_PD00034).
  Pyruvate <=> Phosphoenolpyruvate. ATP + Pyruvate <=> ADP + Phosphoenolpyruvate (R00200, EC 2.7.1.40). Catalysed by pyruvate kinase: AMJ99_CH03819.
  Pyruvate <=> Acetyl-CoA. Pyruvate + CoA + NAD+ <=> Acetyl-CoA + CO2 + NADH + H+ (R00209, EC 1.2.1.104). Catalysed by pyruvate dehydrogenase E1 component subunit alpha: pdhA (AMJ99_CH02074); pyruvate dehydrogenase E1 component subunit beta: pdhB (AMJ99_CH02075); dihydrolipoyl dehydrogenase: lpdA, AMJ99_CH04160, lpdV; pyruvate dehydrogenase E2 component (dihydrolipoyllysine-residue acetyltransferase): pdhC (AMJ99_CH02076).
  Sinapyl alcohol <=> Syringyl lignin (R03919, EC 1.11.1.21). Catalysed by catalase-peroxidase: katG (AMJ99_PD00005).
  Dopamine <=> 3,4-Dihydroxyphenylacetaldehyde. Dopamine + H2O + Oxygen <=> 3,4-Dihydroxyphenylacetaldehyde + Ammonia + Hydrogen peroxide (R04300, EC 1.4.3.4). Catalysed by monoamine oxidase: AMJ99_PC00420.
  L-Tyrosine <=> 3,4-Dihydroxy-L-phenylalanine. L-Tyrosine + Oxygen <=> 3,4-Dihydroxy-L-phenylalanine + H2O (R00731, EC 1.14.18.1). Catalysed by tyrosinase: melA (AMJ99_PB00114).
  L-Tyrosine <=> 3-(4-Hydroxyphenyl)pyruvate. L-Tyrosine + 2-Oxoglutarate <=> 3-(4-Hydroxyphenyl)pyruvate + L-Glutamate (R00734, EC 2.6.1.1, 2.6.1.57, 2.6.1.9). Catalysed by aspartate aminotransferase: AMJ99_CH02109, aatA-1, aatA-2; histidinol-phosphate aminotransferase: AMJ99_CH01449, hisC-1, hisC-2, hisC-3; aromatic-amino-acid transaminase: AMJ99_PD00365.
  Tyramine <=> Dopamine. Tyramine + Oxygen + NADH + H+ <=> Dopamine + NAD+ + H2O (R02383, EC 1.14.18.1). Catalysed by tyrosinase: melA.
  Coniferyl alcohol <=> Guaiacyl lignin (R02596, EC 1.11.1.21). Catalysed by catalase-peroxidase: katG.
  4-Coumaryl alcohol <=> p-Hydroxyphenyl lignin (R04007, EC 1.11.1.21). Catalysed by catalase-peroxidase: katG.
  Dimethylallyl diphosphate <=> tRNA containing 6-isopentenyladenosine. Dimethylallyl diphosphate + tRNA adenine <=> Diphosphate + tRNA containing 6-isopentenyladenosine (R01122, EC 2.5.1.75). Catalysed by tRNA dimethylallyltransferase: miaA (AMJ99_CH02956).
  Dimethylallyl diphosphate <=> 1-Hydroxy-2-methyl-2-butenyl 4-diphosphate. Dimethylallyl diphosphate + 2 Oxidized ferredoxin + H2O <=> 1-Hydroxy-2-methyl-2-butenyl 4-diphosphate + 2 Reduced ferredoxin + 2 H+ (R08210, EC 1.17.7.4). Catalysed by 4-hydroxy-3-methylbut-2-en-1-yl diphosphate reductase: ispH.
  Menaquinone <=> Menaquinol. Menaquinone + H+ + NADH <=> Menaquinol + NAD+ (R02964, EC 1.6.5.2). Catalysed by NAD(P)H dehydrogenase (quinone): AMJ99_CH00289; NAD(P)H dehydrogenase (quinone): AMJ99_CH01131, AMJ99_CH02929, AMJ99_PC00160.
  Phylloquinol <=> Phylloquinone. Phylloquinone + NADH + H+ <=> Phylloquinol + NAD+ (R03816, EC 1.6.5.2). Catalysed by NAD(P)H dehydrogenase (quinone): AMJ99_CH00289; NAD(P)H dehydrogenase (quinone): AMJ99_CH01131, AMJ99_CH02929, AMJ99_PC00160.
  Diacetyl <=> (S)-Acetoin. Diacetyl + NADH + H+ <=> (S)-Acetoin + NAD+ (R09078, EC 1.1.1.304). Catalysed by meso-butanediol dehydrogenase / (S,S)-butanediol dehydrogenase / diacetyl reductase: AMJ99_CH02536.
  2-Oxoglutarate <=> Succinyl-CoA. 2-Oxoglutarate + CoA + NAD+ <=> Succinyl-CoA + CO2 + NADH + H+ (R08549, EC 1.2.1.105). Catalysed by 2-oxoglutarate dehydrogenase E1 component: sucA (AMJ99_CH04167); dihydrolipoyl dehydrogenase: lpdA, AMJ99_CH04160, lpdV; 2-oxoglutarate dehydrogenase E2 component (dihydrolipoamide succinyltransferase): sucB (AMJ99_CH04165).
  L-Glutamate <=> 2-Oxoglutarate. 2 L-Glutamate + NADP+ <=> L-Glutamine + 2-Oxoglutarate + NADPH + H+ (R00114, EC 1.4.1.13). Catalysed by glutamate synthase (NADPH) large chain: gltB (AMJ99_CH03843); glutamate synthase (NADPH) small chain: gltD (AMJ99_CH03842).
  L-Glutamate <=> L-Glutamyl 5-phosphate. ATP + L-Glutamate <=> ADP + L-Glutamyl 5-phosphate (R00239, EC 2.7.2.11). Catalysed by glutamate 5-kinase: proB (AMJ99_CH04351).
  L-Glutamate <=> N-Acetyl-L-glutamate. Acetyl-CoA + L-Glutamate <=> CoA + N-Acetyl-L-glutamate (R00259, EC 2.3.1.1). Catalysed by glutamate N-acetyltransferase / amino-acid N-acetyltransferase: argJ (AMJ99_CH04041).
  N-Acetyl-L-glutamate <=> N-Acetyl-L-glutamate 5-phosphate. ATP + N-Acetyl-L-glutamate <=> ADP + N-Acetyl-L-glutamate 5-phosphate (R02649, EC 2.7.2.8). Catalysed by acetylglutamate kinase: argB (AMJ99_CH00446).
  Uroporphyrinogen I <=> Coproporphyrinogen I. Uroporphyrinogen I <=> Coproporphyrinogen I + 4 CO2 (R04972, EC 4.1.1.37). Catalysed by uroporphyrinogen decarboxylase: hemE.
  Heme <=> Heme O. Heme + H2O + trans,trans-Farnesyl diphosphate <=> Heme O + Diphosphate (R07411, EC 2.5.1.141). Catalysed by heme o synthase: ctaB (AMJ99_CH00971).
  Heme O <=> Heme A. Heme O + H2O + 2 Acceptor <=> Heme A + 2 Reduced acceptor (R07412, EC 1.17.99.9). Catalysed by heme a synthase: ctaA (AMJ99_CH01674).
  Heme <=> Biliverdin-IX-delta. Heme + 3 Reduced acceptor + 3 Oxygen <=> Biliverdin-IX-delta + CO + Fe2+ + 3 Acceptor + 3 H2O (R11816, EC 1.14.99.58). Catalysed by heme oxygenase (biliverdin-IX-beta and delta-forming): AMJ99_CH03294.
  3-Phospho-D-glycerate <=> 3-Phospho-D-glyceroyl phosphate. ATP + 3-Phospho-D-glycerate <=> ADP + 3-Phospho-D-glyceroyl phosphate (R01512, EC 2.7.2.3). Catalysed by phosphoglycerate kinase: pgk (AMJ99_CH03773).
  3-Phospho-D-glycerate <=> 3-Phosphonooxypyruvate. 3-Phospho-D-glycerate + NAD+ <=> 3-Phosphonooxypyruvate + NADH + H+ (R01513, EC 1.1.1.95). Catalysed by D-3-phosphoglycerate dehydrogenase / 2-oxoglutarate reductase: serA (AMJ99_CH03723).
  L-Serine <=> Pyruvate. L-Serine <=> Pyruvate + Ammonia (R00220, EC 4.3.1.17, 4.3.1.19). Catalysed by L-serine dehydratase: sdaA (AMJ99_CH02344); threonine dehydratase: ilvA (AMJ99_CH01887), AMJ99_CH03814, eutB (AMJ99_PD00276), tdcB (AMJ99_PD00460); L-serine/L-threonine ammonia-lyase: AMJ99_CH04375.
  L-Serine <=> O-Phospho-L-serine. O-Phospho-L-serine + H2O <=> L-Serine + Orthophosphate (R00582, EC 3.1.3.3). Catalysed by phosphoserine phosphatase: AMJ99_CH02957.
  O-Phospho-L-serine <=> 3-Phosphonooxypyruvate. O-Phospho-L-serine + 2-Oxoglutarate <=> 3-Phosphonooxypyruvate + L-Glutamate (R04173, EC 2.6.1.52). Catalysed by phosphoserine aminotransferase: serC (AMJ99_CH03724).
  L-Cystathionine <=> L-Homocysteine. L-Cystathionine + H2O <=> L-Homocysteine + Ammonia + Pyruvate (R01286, EC 4.4.1.13). Catalysed by cysteine-S-conjugate beta-lyase: metC (AMJ99_CH02034); cysteine-S-conjugate beta-lyase: AMJ99_CH02097.
  L-Homocysteine <=> L-Methionine. 5-Methyltetrahydrofolate + L-Homocysteine <=> Tetrahydrofolate + L-Methionine (R00946, EC 2.1.1.13). Catalysed by 5-methyltetrahydrofolate--homocysteine methyltransferase: metH (AMJ99_CH03071).
  2-(2'-Methylthio)ethylmalic acid <=> 3-(2'-Methylthio)ethylmalic acid (R08620, EC 4.2.1.170). Catalysed by 3-isopropylmalate/(R)-2-methylmalate dehydratase large subunit: leuC.
  2-Oxo-5-methylthiopentanoic acid <=> Homomethionine. 2-Oxo-5-methylthiopentanoic acid + L-Amino acid <=> Homomethionine + 2-Oxo acid (R08622, EC 2.6.1.-). Catalysed by branched-chain amino acid aminotransferase: AMJ99_CH01309, ilvE.
  D-Glycerate <=> 2-Phospho-D-glycerate. D-Glycerate + ATP <=> 2-Phospho-D-glycerate + ADP (R08572, EC 2.7.1.165). Catalysed by glycerate 2-kinase: ttuD (AMJ99_CH01917).
  2-Phospho-D-glycerate <=> Phosphoenolpyruvate. 2-Phospho-D-glycerate <=> Phosphoenolpyruvate + H2O (R00658, EC 4.2.1.11). Catalysed by enolase 1/2/3: eno (AMJ99_CH02072).
  2-Phospho-D-glycerate <=> 3-Phospho-D-glycerate (R01518, EC 5.4.2.11). Catalysed by 2,3-bisphosphoglycerate-dependent phosphoglycerate mutase: gpmA-1 (AMJ99_CH00175), AMJ99_CH02488, gpmA-2 (AMJ99_PB00156).
  Ammonia <=> L-Glutamine. L-Glutamine + H2O <=> L-Glutamate + Ammonia (R00256, EC 3.5.1.2, 6.3.5.5). Catalysed by glutaminase: glsA (AMJ99_CH02444); carbamoyl-phosphate synthase large subunit: carB; carbamoyl-phosphate synthase small subunit: carA; phosphoribosylformylglycinamidine synthase subunit PurQ / glutaminase: purQ (AMJ99_CH02414).
  L-Proline <=> (S)-1-Pyrroline-5-carboxylate. L-Proline + NAD+ <=> (S)-1-Pyrroline-5-carboxylate + NADH + H+ (R01248, EC 1.5.1.2). Catalysed by pyrroline-5-carboxylate reductase: proC (AMJ99_CH03222), AMJ99_PD00509.
  L-Proline <=> (S)-1-Pyrroline-5-carboxylate. L-Proline + NADP+ <=> (S)-1-Pyrroline-5-carboxylate + NADPH + H+ (R01251, EC 1.5.1.2). Catalysed by pyrroline-5-carboxylate reductase: proC, AMJ99_PD00509.
  L-Proline <=> (S)-1-Pyrroline-5-carboxylate. L-Proline + Quinone <=> (S)-1-Pyrroline-5-carboxylate + Hydroquinone (R01253, EC 1.5.5.2). Catalysed by RHH-type transcriptional regulator, proline utilization regulon repressor / proline dehydrogenase / delta 1-pyrroline-5-carboxylate dehydrogenase: putA (AMJ99_PD00466).
  ATP + Glycerol <=> ADP + sn-Glycerol 3-phosphate (R00847, EC 2.7.1.30). Catalysed by glycerol kinase: glpK-1 (AMJ99_CH02529), glpK-2 (AMJ99_CH03324), glpK-3 (AMJ99_PD00139).
  Links D-Glyceraldehyde and D-Glycerate. D-Glyceraldehyde + NAD+ + H2O <=> D-Glycerate + NADH + H+ (R01752, EC 1.2.1.3). Catalysed by aldehyde dehydrogenase (NAD+): AMJ99_PD00437, AMJ99_PD00461.
  CDP-diacylglycerol <=> Phosphatidylserine. CDP-diacylglycerol + L-Serine <=> CMP + Phosphatidylserine (R01800, EC 2.7.8.8). Catalysed by CDP-diacylglycerol---serine O-phosphatidyltransferase: pssA (AMJ99_CH01532).
  Phosphatidylserine <=> Phosphatidylethanolamine. Phosphatidylserine <=> Phosphatidylethanolamine + CO2 (R02055, EC 4.1.1.65). Catalysed by phosphatidylserine decarboxylase: psd (AMJ99_CH01533).
  Phosphatidylethanolamine <=> Phosphatidate. Phosphatidylethanolamine + H2O <=> Ethanolamine + Phosphatidate (R02051, EC 3.1.4.4). Catalysed by phospholipase D1/2: AMJ99_PD00333.
  Phosphatidate <=> CDP-diacylglycerol. CTP + Phosphatidate <=> Diphosphate + CDP-diacylglycerol (R01799, EC 2.7.7.41). Catalysed by phosphatidate cytidylyltransferase: cdsA (AMJ99_CH02058), AMJ99_PD00210.
  CDP-diacylglycerol <=> Phosphatidylcholine. CDP-diacylglycerol + Choline <=> CMP + Phosphatidylcholine (R05794, EC 2.7.8.24). Catalysed by phosphatidylcholine synthase: pcs (AMJ99_CH02209).
  Phosphatidylcholine <=> Phosphatidate. Phosphatidylcholine + H2O <=> Phosphatidate + Choline (R01310, EC 3.1.4.4). Catalysed by phospholipase D1/2: AMJ99_PD00333.
  Phosphatidate <=> 1-Acyl-sn-glycerol 3-phosphate. Phosphatidate + CoA <=> 1-Acyl-sn-glycerol 3-phosphate + Acyl-CoA (R02241, EC 2.3.1.51). Catalysed by 1-acyl-sn-glycerol-3-phosphate acyltransferase: AMJ99_CH04080.
  1,2-Diacyl-sn-glycerol <=> Phosphatidate. ATP + 1,2-Diacyl-sn-glycerol <=> ADP + Phosphatidate (R02240, EC 2.7.1.107). Catalysed by diacylglycerol kinase (ATP): dgkA (AMJ99_CH02579).
  Phosphatidylethanolamine <=> Phosphatidyl-N-methylethanolamine. S-Adenosyl-L-methionine + Phosphatidylethanolamine <=> S-Adenosyl-L-homocysteine + Phosphatidyl-N-methylethanolamine (R02056, EC 2.1.1.17). Catalysed by phosphatidylethanolamine/phosphatidyl-N-methylethanolamine N-methyltransferase: AMJ99_CH00330, AMJ99_CH01320.
  Phosphatidyl-N-methylethanolamine <=> Phosphatidyl-N-dimethylethanolamine. S-Adenosyl-L-methionine + Phosphatidyl-N-methylethanolamine <=> S-Adenosyl-L-homocysteine + Phosphatidyl-N-dimethylethanolamine (R03424, EC 2.1.1.71). Catalysed by phosphatidylethanolamine/phosphatidyl-N-methylethanolamine N-methyltransferase: AMJ99_CH00330, AMJ99_CH01320.
  Phosphatidyl-N-dimethylethanolamine <=> Phosphatidylcholine. S-Adenosyl-L-methionine + Phosphatidyl-N-dimethylethanolamine <=> S-Adenosyl-L-homocysteine + Phosphatidylcholine (R01320, EC 2.1.1.71). Catalysed by phosphatidylethanolamine/phosphatidyl-N-methylethanolamine N-methyltransferase: AMJ99_CH00330, AMJ99_CH01320.
  ADP <=> ATP. ATP + NDP <=> ADP + Nucleoside triphosphate (R00331, EC 2.7.4.6). Catalysed by nucleoside-diphosphate kinase: ndk (AMJ99_CH01593).
  L-Ornithine <=> L-Glutamate 5-semialdehyde. L-Ornithine + 2-Oxoglutarate <=> L-Glutamate 5-semialdehyde + L-Glutamate (R00667, EC 2.6.1.13). Catalysed by ornithine--oxo-acid transaminase: rocD (AMJ99_CH04129).
  L-Glutamate 5-semialdehyde <=> L-Glutamyl 5-phosphate. L-Glutamate 5-semialdehyde + Orthophosphate + NADP+ <=> L-Glutamyl 5-phosphate + NADPH + H+ (R03313, EC 1.2.1.41). Catalysed by glutamate-5-semialdehyde dehydrogenase: proA (AMJ99_CH04352).
  N-Acetyl-L-glutamate 5-semialdehyde <=> N-Acetyl-L-glutamate 5-phosphate. N-Acetyl-L-glutamate 5-semialdehyde + Orthophosphate + NADP+ <=> N-Acetyl-L-glutamate 5-phosphate + NADPH + H+ (R03443, EC 1.2.1.38). Catalysed by N-acetyl-gamma-glutamyl-phosphate reductase: argC (AMJ99_CH01676).
  L-Ornithine <=> Putrescine. L-Ornithine <=> Putrescine + CO2 (R00670, EC 4.1.1.17). Catalysed by ornithine decarboxylase: AMJ99_CH03912.
